1349.246 (emmamglass/ProbioticsAndWomensHealth): Thiamine metabolism
Organism: Streptococcus uberis
3 reactions and 4 genes.
The model file names no subsystems; reactions are grouped by the subsystem or pathway that their identifiers have in BiGG, VMH, KEGG or MetaCyc, so a group may be only a fragment of its pathway.
The model names genes by KEGG entries, such as sub:SUB1641. These are probably homologs, not this organism's own genes.

1. Rxnqt-4191.D (rxn33098_c), EC 3.1.3.-, 3.1.3.100, 3.1.3.2
   Thiamine phosphate + H2O => Thiamin + Phosphate + H+  (cytosol)
   Genes: sub:SUB1641 or stk:STP_1551 or psuu:Psuf_007680

2. Thiamine Pyrophosphokinase (rxn32226_c), EC 2.7.6.2
   ATP + Thiamin <=> AMP + TPP + H+  (cytosol)
   Genes: sub:SUB1639

3. Thiamin Diphosphate Phosphohydrolase (rxn31790_c), EC 3.6.1.15
   TPP + H2O <=> Phosphate + H+ + Thiamine phosphate  (cytosol)
   Genes: sub:SUB1641 or psuu:Psuf_007680

Genes: sub:SUB1641, stk:STP_1551, psuu:Psuf_007680, sub:SUB1639